Starch and sucrose metabolism in Lactiplantibacillus plantarum
Subsystem of Lactobacillus plantarum strain SRCM101060 (Tjmoutinho/Lactobacillus), a genome-scale metabolic model of Lactiplantibacillus plantarum. It holds 8 reactions and 17 genes.
The model file names no subsystems; reactions are grouped by the subsystem or pathway that their identifiers have in BiGG, VMH, KEGG or MetaCyc, so a group may be only a fragment of its pathway.

- ATP + Glucose-1-phosphate <-> PPi + ADPglucose in the cytosol. ATP:alpha-D-glucose-1-phosphate adenylyltransferase (EC 2.7.7.27), encoded by (1590_._268_._peg_._2450 or 1590_._268_._peg_._56) and (1590_._268_._peg_._2451 or 1590_._268_._peg_._57).
- Phosphate + TRHL <-> D-Glucose + beta-D-Glucose 1-phosphate in the cytosol. alpha,alpha-Trehalose:orthophosphate beta-D-glucosyltransferase (EC 2.4.1.64), encoded by (1590_._268_._peg_._1119 or 1590_._268_._peg_._2406 or 1590_._268_._peg_._726) and 1590_._268_._peg_._726.
- Phosphate + Maltose <-> D-Glucose + beta-D-Glucose 1-phosphate in the cytosol. Maltose:phosphate 1-beta-D-glucosyltransferase (EC 2.4.1.8), encoded by (1590_._268_._peg_._1119 or 1590_._268_._peg_._2406 or 1590_._268_._peg_._726) and 1590_._268_._peg_._726.
- H2O + Trehalose 6-phosphate <-> D-Glucose + D-glucose-6-phosphate in the cytosol. alpha,alpha-Trehalose-6-phosphate phosphoglucohydrolase (EC 3.2.1.122, 3.2.1.93), encoded by 1590_._268_._peg_._1194 or 1590_._268_._peg_._1785.
- H2O + Amylotriose <-> D-Glucose + Maltose in the cytosol. Maltodextrin glucosidase (maltotriose) (EC 2.4.1.8, 3.2.1.20), encoded by 1590_._268_._peg_._1129 or 1590_._268_._peg_._1132 or 1590_._268_._peg_._1440.
- H2O + Maltose -> 2 D-Glucose in the cytosol. maltose glucohydrolase (EC 3.2.1.20), encoded by (1590_._268_._peg_._1129 or 1590_._268_._peg_._1132 or 1590_._268_._peg_._1440) or 1590_._268_._peg_._690 or 1590_._268_._peg_._1443.
- beta-D-Glucose 1-phosphate <-> beta-D-Glucose 6-phosphate in the cytosol. beta-D-Glucose 1-phosphate 1,6-phosphomutase (EC 5.4.2.6), encoded by (1590_._268_._peg_._2656 or 1590_._268_._peg_._63) or (1590_._268_._peg_._2656 or 1590_._268_._peg_._63).
- H+ + Glucose-1-phosphate + 1,3-Bisphospho-D-glycerate <-> 3-Phosphoglycerate + alpha-D-glucose-1,6-biphosphate in the cytosol. 3-phospho-D-glyceroyl-phosphate:alpha-D-glucose-1-phosphate 6-phosphotransferase (EC 2.7.1.106), encoded by 1590_._268_._peg_._262.

Genes: 1590_._268_._peg_._1129, 1590_._268_._peg_._1132, 1590_._268_._peg_._1440, 1590_._268_._peg_._690, 1590_._268_._peg_._1443, 1590_._268_._peg_._2450, 1590_._268_._peg_._56, 1590_._268_._peg_._2451, 1590_._268_._peg_._57, 1590_._268_._peg_._1119, 1590_._268_._peg_._2406, 1590_._268_._peg_._726, 1590_._268_._peg_._262, 1590_._268_._peg_._2656, 1590_._268_._peg_._63, 1590_._268_._peg_._1194, 1590_._268_._peg_._1785